One subsystem of 1600.0 (lanl/friendlyNets), a genome-scale metabolic model of Lactobacillus acetotolerans: 34 reactions and 12 genes.
The model file names no subsystems; reactions are grouped by the subsystem or pathway that their identifiers have in BiGG, VMH, KEGG or MetaCyc, so a group may be only a fragment of its pathway.

- (R)-3-Hydroxyoctanoyl-[acyl-carrier protein] ⇌ (2E)-Octenoyl-[acp] + H2O in the cytosol. (3R)-3-Hydroxybutanoyl-[acyl-carrier-protein] hydro-lyase (EC 2.3.1.85, 2.3.1.86, 4.2.1.58), encoded by QJD73725.1 or QJD73733.1.
- NADH + H+ + (2E)-Octenoyl-[acp] → NAD + Octanoyl-ACP in the cytosol. Octanoyl-[acyl-carrier protein]:malonyl-CoA C-acyltransferase(decarboxylating, oxoacyl- and enoyl-reducing) (EC 1.3.1.9, 2.3.1.86), encoded by QJD73721.1.
- Octanoyl-ACP + H2O → octanoate + H+ + ACP in the cytosol. fatty-acyl-ACP hydrolase (EC 3.1.2.-, 3.1.2.14), encoded by QJD72470.1.
- H+ + Malonyl-CoA + ACP ⇌ CoA + Malonyl-acyl-carrierprotein- in the cytosol. Malonyl-CoA:[acyl-carrier-protein] S-malonyltransferase (EC 2.3.1.39, 2.3.1.85, 2.3.1.86), encoded by QJD73424.1 or QJD73730.1 or QJD73729.1.
- Butyryl-ACP + Malonyl-acyl-carrierprotein- → 3-Oxohexanoyl-[acp] + CO2 + ACP in the cytosol. butyryl-[acyl-carrier protein]:malonyl-[acyl-carrier-protein] C-acyltransferase (decarboxylating) (EC 2.3.1.179, 2.3.1.180, 2.3.1.41), encoded by QJD73727.1.
- D-3-Hydroxyhexanoyl-[acp] + NADP ⇌ NADPH + 3-Oxohexanoyl-[acp] in the cytosol. (3R)-3-Hydroxyhexanoyl-[acyl-carrier-protein]:NADP+ oxidoreductase (EC 1.1.1.100, 2.3.1.85, 2.3.1.86), encoded by QJD73728.1.
- Acetyl-CoA + ACP ⇌ CoA + Acetyl-ACP in the cytosol. acetyl-CoA:[acyl-carrier-protein] S-acetyltransferase (EC 2.3.1.179, 2.3.1.180, 2.3.1.38), encoded by QJD73424.1 or QJD73730.1.
- Acetyl-ACP + Malonyl-acyl-carrierprotein- → CO2 + Acetoacetyl-ACP + ACP in the cytosol. Acyl-[acyl-carrier-protein]:malonyl-[acyl-carrier-protein] C-acyltransferase (decarboxylating) (EC 2.3.1.179, 2.3.1.180, 2.3.1.41), encoded by QJD73727.1.
- NADP + (R)-3-Hydroxybutanoyl-[acyl-carrier protein] ⇌ NADPH + Acetoacetyl-ACP in the cytosol. (3R)-3-Hydroxybutanoyl-[acyl-carrier protein]:NADP+ oxidoreductase (EC 1.1.1.100, 2.3.1.85, 2.3.1.86), encoded by QJD73728.1.
- Hexanoyl-ACP + H+ + Malonyl-acyl-carrierprotein- → 3-oxooctanoyl-acp + CO2 + ACP in the cytosol. hexanoyl-[acyl-carrier protein]:malonyl-[acyl-carrier-protein] C-acyltransferase (decarboxylating) (EC 2.3.1.179, 2.3.1.180, 2.3.1.41), encoded by QJD73727.1.
- NADP + (R)-3-Hydroxyoctanoyl-[acyl-carrier protein] ⇌ NADPH + H+ + 3-oxooctanoyl-acp in the cytosol. (3R)-3-Hydroxyoctanoyl-[acyl-carrier-protein]:NADP+ oxidoreductase (EC 1.1.1.100, 2.3.1.85, 2.3.1.86), encoded by QJD73728.1.
- Acetyl-CoA + Malonyl-acyl-carrierprotein- → Acetoacetyl-ACP + CoA + CO2 in the cytosol. FabH (EC 2.3.1.180), encoded by QJD73731.1.
- Decanoyl-ACP + Malonyl-acyl-carrierprotein- → 3-oxododecanoyl-acp + CO2 + ACP in the cytosol. Decanoyl-[acyl-carrier protein]:malonyl-[acyl-carrier-protein] C-acyltransferase (decarboxylating) (EC 2.3.1.179, 2.3.1.180, 2.3.1.41), encoded by QJD73727.1.
- D-3-Hydroxydodecanoyl-[acp] + NADP ⇌ NADPH + 3-oxododecanoyl-acp in the cytosol. (3R)-3-Hydroxydodecanoyl-[acyl-carrier-protein]:NADP+ oxidoreductase (EC 1.1.1.100, 2.3.1.85, 2.3.1.86), encoded by QJD73728.1.
- Dodecanoyl-ACP + Malonyl-acyl-carrierprotein- → 3-oxotetradecanoyl-acp + CO2 + ACP in the cytosol. dodecanoyl-[acyl-carrier-protein]:malonyl-[acyl-carrier-protein] C-acyltransferase (decarboxylating) (EC 2.3.1.179, 2.3.1.180, 2.3.1.41), encoded by QJD73727.1.
- NADP + HMA ⇌ NADPH + 3-oxotetradecanoyl-acp in the cytosol. (3R)-3-Hydroxytetradecanoyl-[acyl-carrier-protein]:NADP+ oxidoreductase (EC 1.1.1.100, 2.3.1.85, 2.3.1.86), encoded by QJD73728.1.
- Myristoyl-ACP + Malonyl-acyl-carrierprotein- → CO2 + 3-oxohexadecanoyl-acp + ACP in the cytosol. Tetradecanoyl-[acyl-carrier protein]:malonyl-[acyl-carrier-protein] C-acyltransferase (decarboxylating) (EC 2.3.1.179, 2.3.1.180, 2.3.1.41), encoded by QJD73727.1.
- R-3-hydroxypalmitoyl-acyl-carrierprotein- + NADP ⇌ 3-oxohexadecanoyl-acp + NADPH in the cytosol. (3R)-3-Hydroxypalmitoyl-[acyl-carrier-protein]:NADP+ oxidoreductase (EC 1.1.1.100, 2.3.1.85, 2.3.1.86), encoded by QJD73728.1.
- Octanoyl-ACP + Malonyl-acyl-carrierprotein- → CO2 + 3-oxodecanoyl-acp + ACP in the cytosol. Octanoyl-[acyl-carrier protein]:malonyl-[acyl-carrier-protein] C-acyltransferase (decarboxylating) (EC 2.3.1.179, 2.3.1.180, 2.3.1.41), encoded by QJD73727.1.
- (R)-3-Hydroxydecanoyl-[acyl-carrier protein] + NADP ⇌ 3-oxodecanoyl-acp + NADPH + H+ in the cytosol. (3R)-3-Hydroxydecanoyl-[acyl-carrier-protein]:NADP+ oxidoreductase (EC 1.1.1.100, 2.3.1.85, 2.3.1.86), encoded by QJD73728.1.
- (R)-3-Hydroxybutanoyl-[acyl-carrier protein] ⇌ But-2-enoyl-[acyl-carrier protein] + H2O in the cytosol. (3R)-3-Hydroxybutanoyl-[acyl-carrier-protein] hydro-lyase (EC 4.2.1.58), encoded by QJD73725.1 or QJD73733.1.
- NADH + 2 H+ + But-2-enoyl-[acyl-carrier protein] → NAD + Butyryl-ACP in the cytosol. Butyryl-[acyl-carrier protein]:malonyl-CoA C-acyltransferase(decarboxylating, oxoacyl- and enoyl-reducing) (EC 1.3.1.9, 2.3.1.86), encoded by QJD73721.1.
- HMA ⇌ (2E)-Tetradecenoyl-[acp] + H2O in the cytosol. (3R)-3-Hydroxypalmitoyl-[acyl-carrier-protein] hydro-lyase (EC 2.3.1.85, 2.3.1.86, 4.2.1.59), encoded by QJD73725.1 or QJD73733.1.
- NADH + 2 H+ + (2E)-Tetradecenoyl-[acp] → Myristoyl-ACP + NAD in the cytosol. Tetradecanoyl-[acyl-carrier protein]:malonyl-CoA C-acyltransferase(decarboxylating, oxoacyl- and enoyl-reducing) (EC 1.3.1.9, 2.3.1.86), encoded by QJD73721.1.
- (2E)-Decenoyl-[acp] + NADH + 2 H+ → NAD + Decanoyl-ACP in the cytosol. Decanoyl-[acyl-carrier protein]:malonyl-CoA C-acyltransferase(decarboxylating, oxoacyl- and enoyl-reducing) (EC 1.3.1.9, 2.3.1.86), encoded by QJD73721.1.
- H2O + Decanoyl-ACP → Decanoate + H+ + ACP in the cytosol. fatty-acyl-ACP hydrolase (EC 3.1.2.-, 3.1.2.14), encoded by QJD72470.1.
- D-3-Hydroxyhexanoyl-[acp] ⇌ (2E)-Hexenoyl-[acp] + H2O in the cytosol. (3R)-3-Hydroxybutanoyl-[acyl-carrier-protein] hydro-lyase (EC 2.3.1.85, 2.3.1.86, 4.2.1.58), encoded by QJD73725.1 or QJD73733.1.
- NADH + H+ + (2E)-Hexenoyl-[acp] → NAD + Hexanoyl-ACP in the cytosol. Hexanoyl-[acyl-carrier protein]:malonyl-CoA C-acyltransferase(decarboxylating, oxoacyl- and enoyl-reducing) (EC 1.3.1.9, 2.3.1.86), encoded by QJD73721.1.
- D-3-Hydroxydodecanoyl-[acp] ⇌ H2O + (2E)-Dodecenoyl-[acp] in the cytosol. (3R)-3-Hydroxybutanoyl-[acyl-carrier-protein] hydro-lyase (EC 2.3.1.85, 2.3.1.86, 4.2.1.58), encoded by QJD73725.1 or QJD73733.1.
- (2E)-Dodecenoyl-[acp] + NADH + 2 H+ → Dodecanoyl-ACP + NAD in the cytosol. Dodecanoyl-[acyl-carrier protein]:malonyl-CoA C-acyltransferase(decarboxylating, oxoacyl- and enoyl-reducing) (EC 1.3.1.9, 2.3.1.86), encoded by QJD73721.1.
- H2O + Dodecanoyl-ACP → ddca + H+ + ACP in the cytosol. Dodecanoyl-[acyl-carrier-protein] hydrolase (EC 3.1.2.14, 3.1.2.21), encoded by QJD72470.1.
- ATP + Acetyl-CoA + H2CO3 → ADP + Phosphate + H+ + Malonyl-CoA in the cytosol. Acetyl-CoA:carbon-dioxide ligase (ADP-forming) (EC 6.4.1.2), encoded by QJD73722.1 or QJD73723.1.
- (2E)-Hexadecenoyl-[acp] + NADH + H+ → NAD + hexadecanoyl-acp in the cytosol. Hexadecanoyl-[acyl-carrier protein]:malonyl-CoA C-acyltransferase(decarboxylating, oxoacyl- and enoyl-reducing) (EC 1.3.1.9, 2.3.1.86), encoded by QJD73721.1.
- hexadecanoyl-acp + H2O → Palmitate + ACP in the cytosol. Oleoyl-[acyl-carrier-protein] hydrolase (EC 2.3.1.85, 3.1.2.14), encoded by QJD72470.1.

Genes: QJD73725.1, QJD73733.1, QJD73727.1, QJD73721.1, QJD73731.1, QJD73728.1, QJD72470.1, QJD73424.1, QJD73730.1, QJD73729.1, QJD73722.1, QJD73723.1

Subsystem: Fatty acid biosynthesis